One subsystem of AGORA2 Bacteroides uniformis ATCC 8492, a genome-scale metabolic model of Bacteroides uniformis ATCC 8492, version 2.01: 356 reactions and 4 genes (part 2 of 2).

reaction | equation | compartment | EC | gene rule | PMID
M1 Glucuronide beta-glucuronidase  extracellular, periplasmatic | M1 Glucuronide + H2O → D-glucuronate + Gemfibrozil M1 (4-Ring Hydroxylated Metabolite) + H+ | periplasm | - | - | -
glucuronide-thiomethyl-acetaminophen conjugate beta-glucuronidase | glucuronide-thiomethyl-acetaminophen conjugate + H2O → D-glucuronate + thiomethyl-conjugate-acetaminophen | cytosol | - | 411479.1.3062_56.peg | -
glucuronide-thiomethyl-acetaminophen conjugate beta-glucuronidase  extracellular, periplasmatic | glucuronide-thiomethyl-acetaminophen conjugate + H2O → D-glucuronate + thiomethyl-conjugate-acetaminophen | periplasm | - | - | -
H+/K+ Gastric/Non-Gastric P-ATPase And ABC ATPase, periplasmatic | ATP [cytosol] + H2O [cytosol] + potassium [periplasm] → ADP [cytosol] + H+ [periplasm] + potassium [cytosol] + phosphate [cytosol] | several | 3.6.3.10, 3.6.3.12 | - | -
Hesperetin 3 7-Diglucuronide beta-glucuronidase | H2O + Hesperetin 3,7-Diglucuronide → D-glucuronate + Hesperetin 7-O-Glucuronide (Aglycone Of Hesperidin) | cytosol | - | 411479.1.3062_56.peg | -
Hesperetin 7-O-Glucuronide (Aglycone Of Hesperidin) beta-glucuronidase | H2O + Hesperetin 7-O-Glucuronide (Aglycone Of Hesperidin) → D-glucuronate + Hesperetin | cytosol | - | 411479.1.3062_56.peg | -
Hesperetin 3 7-Diglucuronide beta-glucuronidase | H2O + Hesperetin 3,7-Diglucuronide → D-glucuronate + Hesperetin 3-O-Glucuronide (Aglycone Of Hesperidin) | cytosol | - | 411479.1.3062_56.peg | -
Hesperetin 3-O-Glucuronide (Aglycone Of Hesperidin) beta-glucuronidase | H2O + Hesperetin 3-O-Glucuronide (Aglycone Of Hesperidin) → D-glucuronate + Hesperetin | cytosol | - | 411479.1.3062_56.peg | -
Hesperetin 3 7-Diglucuronide beta-glucuronidase  extracellular, periplasmatic | H2O + Hesperetin 3,7-Diglucuronide → D-glucuronate + Hesperetin 3-O-Glucuronide (Aglycone Of Hesperidin) | periplasm | - | - | -
Hesperetin 3-O-Glucuronide (Aglycone Of Hesperidin) beta-glucuronidase  extracellular, periplasmatic | H2O + Hesperetin 3-O-Glucuronide (Aglycone Of Hesperidin) → D-glucuronate + Hesperetin | periplasm | - | - | -
Hesperetin 3 7-Diglucuronide beta-glucuronidase  extracellular, periplasmatic | H2O + Hesperetin 3,7-Diglucuronide → D-glucuronate + Hesperetin 7-O-Glucuronide (Aglycone Of Hesperidin) | periplasm | - | - | -
Hesperetin 7-O-Glucuronide (Aglycone Of Hesperidin) beta-glucuronidase  extracellular, periplasmatic | H2O + Hesperetin 7-O-Glucuronide (Aglycone Of Hesperidin) → D-glucuronate + Hesperetin | periplasm | - | - | -
Hesperetin 3-O-Glucuronide 7-Sulfate beta-glucuronidase | H2O + Hesperetin 3-O-Glucuronide 7-Sulfate → D-glucuronate + H+ + Hesperetin 7-O-Sulfate | cytosol | - | 411479.1.3062_56.peg | -
Hesperetin 3-O-Glucuronide 7-Sulfate beta-glucuronidase  extracellular, periplasmatic | H2O + Hesperetin 3-O-Glucuronide 7-Sulfate → D-glucuronate + H+ + Hesperetin 7-O-Sulfate | periplasm | - | - | -
Hesperetin 7-O-Glucuronide 3-Sulfate beta-glucuronidase | H2O + Hesperetin 7-O-Glucuronide 3-Sulfate → D-glucuronate + H+ + Hesperetin 3-O-Sulfate | cytosol | - | 411479.1.3062_56.peg | -
Hesperetin 7-O-Glucuronide 3-Sulfate beta-glucuronidase  extracellular, periplasmatic | H2O + Hesperetin 7-O-Glucuronide 3-Sulfate → D-glucuronate + H+ + Hesperetin 3-O-Sulfate | periplasm | - | - | -
ibuprofen acyl glucuronide beta-glucuronidase | H2O + ibuprofen acyl glucuronide → D-glucuronate + H+ + ibuprofen-S | cytosol | - | 411479.1.3062_56.peg | -
ibuprofen acyl glucuronide beta-glucuronidase  extracellular, periplasmatic | H2O + ibuprofen acyl glucuronide → D-glucuronate + H+ + ibuprofen-S | periplasm | - | - | -
Indomethacin Glucuronide beta-glucuronidase | H2O + Indomethacin Glucuronide → D-glucuronate + H+ + Indomethacin | cytosol | - | 411479.1.3062_56.peg | -
Indomethacin Glucuronide beta-glucuronidase  extracellular, periplasmatic | H2O + Indomethacin Glucuronide → D-glucuronate + H+ + Indomethacin | periplasm | - | - | -
Indanyl Glucuronide M1 beta-glucuronidase | H2O + Indanyl Glucuronide M1 → D-glucuronate + H+ + Indinavir | cytosol | - | 411479.1.3062_56.peg | -
Indanyl Glucuronide M1 beta-glucuronidase  extracellular, periplasmatic | H2O + Indanyl Glucuronide M1 → D-glucuronate + H+ + Indinavir | periplasm | - | - | -
Isosorbide 5-Mononitrate 2-Beta-D-Glucuronide beta-glucuronidase | H2O + Isosorbide 5-Mononitrate 2-Beta-D-Glucuronide → D-glucuronate + Isosorbide 5-Mononitrate | cytosol | - | 411479.1.3062_56.peg | -
Isosorbide 5-Mononitrate 2-Beta-D-Glucuronide beta-glucuronidase  extracellular, periplasmatic | H2O + Isosorbide 5-Mononitrate 2-Beta-D-Glucuronide → D-glucuronate + Isosorbide 5-Mononitrate | periplasm | - | - | -
Beta-2-1 fructan degradation, extracellular, periplasmatic | 2 H2O + Kestose (2 fru, 1 glc inulin-type fructo-oligosaccharide) → 2 D-Fructose + D-glucose | periplasm | - | - | -
Beta-2-1 fructan degradation, extracellular, periplasmatic | 4 H2O + Kestopentaose (4 fru, 1 glc inulin-type fructo-oligosaccharide) → 4 D-Fructose + D-glucose | periplasm | - | - | -
Beta-2-1 fructan degradation, extracellular, periplasmatic | 3 H2O + Kestotetraose (3 fru, 1 glc inulin-type fructo-oligosaccharide) → 3 D-Fructose + D-glucose | periplasm | - | - | -
Ketoprofen Glucuronide beta-glucuronidase | H2O + Ketoprofen Glucuronide → D-glucuronate + H+ + Ketoprofen (2-(3-Benzoylphenyl)Propionic Acid) | cytosol | - | 411479.1.3062_56.peg | -
Ketoprofen Glucuronide beta-glucuronidase  extracellular, periplasmatic | H2O + Ketoprofen Glucuronide → D-glucuronate + H+ + Ketoprofen (2-(3-Benzoylphenyl)Propionic Acid) | periplasm | - | - | -
Losartan-N1-glucuronide beta-glucuronidase | H2O + Losartan-N1-glucuronide → D-glucuronate + H+ + Losartan | cytosol | - | 411479.1.3062_56.peg | -
Losartan-N1-glucuronide beta-glucuronidase  extracellular, periplasmatic | H2O + Losartan-N1-glucuronide → D-glucuronate + H+ + Losartan | periplasm | - | - | -
Losartan-M4 (glucuronide derivative) beta-glucuronidase | H2O + Losartan-M4 (glucuronide derivative) → D-glucuronate + H+ + Losartan-E3174/ losartan-M6 | cytosol | - | 411479.1.3062_56.peg | -
Losartan-M4 (glucuronide derivative) beta-glucuronidase  extracellular, periplasmatic | H2O + Losartan-M4 (glucuronide derivative) → D-glucuronate + H+ + Losartan-E3174/ losartan-M6 | periplasm | - | - | -
Losartan-N2-glucuronide / Losartan-M7 beta-glucuronidase | H2O + Losartan-N2-glucuronide / Losartan-M7 → D-glucuronate + H+ + Losartan | cytosol | - | 411479.1.3062_56.peg | -
Losartan-N2-glucuronide / Losartan-M7 beta-glucuronidase  extracellular, periplasmatic | H2O + Losartan-N2-glucuronide / Losartan-M7 → D-glucuronate + H+ + Losartan | periplasm | - | - | -
Midazolam-glucuronide beta-glucuronidase | H2O + Midazolam-Glucuronide → D-glucuronate + H+ + Midazolam | cytosol | - | 411479.1.3062_56.peg | -
Midazolam-glucuronide beta-glucuronidase  extracellular, periplasmatic | H2O + Midazolam-Glucuronide → D-glucuronate + Midazolam | periplasm | - | - | -
Midazolam Glucuronide beta-glucuronidase | H2O + Midazolam Glucuronide → D-glucuronate + Midazolam | cytosol | - | 411479.1.3062_56.peg | -
Midazolam Glucuronide beta-glucuronidase  extracellular, periplasmatic | H2O + Midazolam Glucuronide → D-glucuronate + Midazolam | periplasm | - | - | -
Misonidazole Glucuronide beta-glucuronidase | H2O + Misonidazole Glucuronide → D-glucuronate + Misonidazole | cytosol | - | 411479.1.3062_56.peg | -
Misonidazole Glucuronide beta-glucuronidase  extracellular, periplasmatic | H2O + Misonidazole Glucuronide → D-glucuronate + Misonidazole | periplasm | - | - | -
Morphine 3-Glucuronide beta-glucuronidase | H2O + Morphine 3-Glucuronide → D-glucuronate + H+ + Morphine | cytosol | - | 411479.1.3062_56.peg | -
Morphine 3-Glucuronide beta-glucuronidase  extracellular, periplasmatic | H2O + Morphine 3-Glucuronide → D-glucuronate + H+ + Morphine | periplasm | - | - | -
Morphine 6-Glucuronide beta-glucuronidase | H2O + Morphine 6-Glucuronide → D-glucuronate + H+ + Morphine | cytosol | - | 411479.1.3062_56.peg | -
Morphine 6-Glucuronide beta-glucuronidase  extracellular, periplasmatic | H2O + Morphine 6-Glucuronide → D-glucuronate + H+ + Morphine | periplasm | - | - | -
Metronidazole Beta-D-Glucuronide beta-glucuronidase | H2O + Metronidazole Beta-D-Glucuronide → D-glucuronate + Metronidazole | cytosol | - | 411479.1.3062_56.peg | -
Metronidazole Beta-D-Glucuronide beta-glucuronidase  extracellular, periplasmatic | H2O + Metronidazole Beta-D-Glucuronide → D-glucuronate + Metronidazole | periplasm | - | - | -
Nisoldipine (M5) Glucuronide beta-glucuronidase | H2O + Nisoldipine (M5) Glucuronide → D-glucuronate + H+ + Nisoldipine (M5) | cytosol | - | 411479.1.3062_56.peg | -
Nisoldipine (M5) Glucuronide beta-glucuronidase  extracellular, periplasmatic | H2O + Nisoldipine (M5) Glucuronide → D-glucuronate + H+ + Nisoldipine (M5) | periplasm | - | - | -
Norverapamil Glucuronide beta-glucuronidase | H2O + H+ + Norverapamil Glucuronide → D-glucuronate + Norverapamil | cytosol | - | 411479.1.3062_56.peg | -
beta-glucuronidase reaction product export Norverapamil, periplasmatic | Norverapamil [cytosol] → Norverapamil [periplasm] | several | - | - | -
Norverapamil Glucuronide beta-glucuronidase  extracellular, periplasmatic | H2O + H+ + Norverapamil Glucuronide → D-glucuronate + Norverapamil | periplasm | - | - | -
Nitrazepam Microbiota nitroreduction | 3 H+ + 3 NADPH + Nitrazepam, Benzalin, Neozepam ⇌ 7-Amino Nitrozepam + 2 H2O + 3 NADP+ | cytosol | - | 411479.1.3490.peg | -
N-Hydroxylated Phenacetin Glucuronide beta-glucuronidase | N-Hydroxylated Phenacetin Glucuronide + H2O → N-Hydroxylated Phenacetin + D-glucuronate | cytosol | - | 411479.1.3062_56.peg | -
N-Hydroxylated Phenacetin Glucuronide beta-glucuronidase  extracellular, periplasmatic | N-Hydroxylated Phenacetin Glucuronide + H2O → N-Hydroxylated Phenacetin + D-glucuronate | periplasm | - | - | -
O-Desmethylepigalantamine Glucuronide beta-glucuronidase | H2O + O-Desmethylepigalantamine Glucuronide → D-glucuronate + O-Desmethylepigalantamine | cytosol | - | 411479.1.3062_56.peg | -
O-Desmethylepigalantamine Glucuronide beta-glucuronidase  extracellular, periplasmatic | H2O + O-Desmethylepigalantamine Glucuronide → D-glucuronate + O-Desmethylepigalantamine | periplasm | - | - | -
O-Desmethylgalantamine Glucuronide beta-glucuronidase | H2O + O-Desmethylgalantamine Glucuronide → D-glucuronate + O-Desmethylgalantamine | cytosol | - | 411479.1.3062_56.peg | -
O-Desmethylgalantamine Glucuronide beta-glucuronidase  extracellular, periplasmatic | H2O + O-Desmethylgalantamine Glucuronide → D-glucuronate + O-Desmethylgalantamine | periplasm | - | - | -
Etravarine Monohydroxylated Glucuronide (M7) beta-glucuronidase | H2O + Etravarine Monohydroxylated Glucuronide (M7) → D-glucuronate + H+ + Etravarine Monohydroxylated (M1, M2, M3) | cytosol | - | 411479.1.3062_56.peg | -
Etravarine Monohydroxylated Glucuronide (M7) beta-glucuronidase  extracellular, periplasmatic | H2O + Etravarine Monohydroxylated Glucuronide (M7) → D-glucuronate + H+ + Etravarine Monohydroxylated (M1, M2, M3) | periplasm | - | - | -
Phenobarbital O-Glucuronide beta-glucuronidase | H2O + Phenobarbital O-Glucuronide → D-glucuronate + P-Hydroxyphenobarbital | cytosol | - | 411479.1.3062_56.peg | -
Phenobarbital O-Glucuronide beta-glucuronidase  extracellular, periplasmatic | H2O + Phenobarbital O-Glucuronide → D-glucuronate + P-Hydroxyphenobarbital | periplasm | - | - | -
3-(3-Hydroxyphenyl)Propionate Glucuronide beta-glucuronidase | H2O + 3-(3-Hydroxyphenyl)Propionate Glucuronide → D-glucuronate + p-hydroxyphenylpropionic acid | cytosol | - | 411479.1.3062_56.peg | -
3-(3-hydroxyphenyl)propionate glucuronide beta-glucuronidase  extracellular, periplasmatic | H2O + 3-(3-Hydroxyphenyl)Propionate Glucuronide → D-glucuronate + p-hydroxyphenylpropionic acid | periplasm | - | - | -
Phenacetin Glucuronide beta-glucuronidase | H2O + Phenacetin Glucuronide → N-Hydroxylated Phenacetin + D-glucuronate | cytosol | - | 411479.1.3062_56.peg | -
Phenacetin Glucuronide beta-glucuronidase  extracellular, periplasmatic | H2O + Phenacetin Glucuronide → N-Hydroxylated Phenacetin + D-glucuronate | periplasm | - | - | -
Probenecid Acyl Beta-D-Glucuronide beta-glucuronidase | H2O + Probenecid Acyl Beta-D-Glucuronide → D-glucuronate + H+ + Probenecid | cytosol | - | 411479.1.3062_56.peg | -
Probenecid Acyl Beta-D-Glucuronide beta-glucuronidase  extracellular, periplasmatic | H2O + Probenecid Acyl Beta-D-Glucuronide → D-glucuronate + H+ + Probenecid | periplasm | - | - | -
Prontosil Glucuronide beta-glucuronidase | H2O + Prontosil Glucuronide → D-glucuronate + Prontosil | cytosol | - | 411479.1.3062_56.peg | -
Prontosil Glucuronide beta-glucuronidase  extracellular, periplasmatic | H2O + Prontosil Glucuronide → D-glucuronate + Prontosil | periplasm | - | - | -
Propranolol Glucuronide beta-glucuronidase | H2O + Propranolol Glucuronide → D-glucuronate + Propranolol | cytosol | - | 411479.1.3062_56.peg | -
Propranolol Glucuronide beta-glucuronidase  extracellular, periplasmatic | H2O + Propranolol Glucuronide → D-glucuronate + Propranolol | periplasm | - | - | -
Paroxetine Mii Glucuronide beta-glucuronidase | H2O + Paroxetine Mii Glucuronide → D-glucuronate + H+ + Paroxetine Mii | cytosol | - | 411479.1.3062_56.peg | -
Paroxetine Mii Glucuronide beta-glucuronidase  extracellular, periplasmatic | H2O + Paroxetine Mii Glucuronide → D-glucuronate + H+ + Paroxetine Mii | periplasm | - | - | -
Paroxetine Mi Glucuronide beta-glucuronidase | H2O + Paroxetine Mi Glucuronide → D-glucuronate + H+ + Paroxetine Mi | cytosol | - | 411479.1.3062_56.peg | -
Paroxetine Mi Glucuronide beta-glucuronidase  extracellular, periplasmatic | H2O + Paroxetine Mi Glucuronide → D-glucuronate + H+ + Paroxetine Mi | periplasm | - | - | -
pitavastatin-glucuronide beta-glucuronidase | 2 H2O + pitavastatin-glucuronide → 2 D-glucuronate + 2 H+ + pitavastatin | cytosol | - | 411479.1.3062_56.peg | -
pitavastatin-glucuronide beta-glucuronidase  extracellular, periplasmatic | 2 H2O + pitavastatin-glucuronide → 2 D-glucuronate + 2 H+ + pitavastatin | periplasm | - | - | -
pravastatin glucuronide beta-glucuronidase | H2O + pravastatin glucuronide → D-glucuronate + pravastatin | cytosol | - | 411479.1.3062_56.peg | -
pravastatin glucuronide beta-glucuronidase  extracellular, periplasmatic | H2O + pravastatin glucuronide → D-glucuronate + pravastatin | periplasm | - | - | -
Pyrimidine-Nucleoside Phosphorylase (Brivudine) | 2 Brivudine + O2 + 2 phosphate → 2 (E)-5-(2-Bromovinyl)Uracil + 2 alpha-D-Ribose 1-phosphate | cytosol | - | 411479.1.1666_17.peg | -
Pyrimidine-Nucleoside Phosphorylase (Sorivudine) | phosphate + Sorivudine → (E)-5-(2-Bromovinyl)Uracil + alpha-D-Ribose 1-phosphate | cytosol | - | 411479.1.1666_17.peg | -
Lactam N-Glucuronide Of R406 beta-glucuronidase | H2O + Lactam N-Glucuronide Of R406 → D-glucuronate + H+ + R406 | cytosol | - | 411479.1.3062_56.peg | -
Lactam N-Glucuronide Of R406 beta-glucuronidase  extracellular, periplasmatic | H2O + Lactam N-Glucuronide Of R406 → D-glucuronate + H+ + R406 | periplasm | - | - | -
Glucuronide R529 beta-glucuronidase | H2O + Glucuronide R529 → D-glucuronate + H+ + R529 | cytosol | - | 411479.1.3062_56.peg | -
Glucuronide R529 beta-glucuronidase  extracellular, periplasmatic | H2O + Glucuronide R529 → D-glucuronate + H+ + R529 | periplasm | - | - | -
Regorafenib-glucuronide beta-glucuronidase | H2O + regorafenib-N-ß-glucuronide → D-glucuronate + H+ + Regorafenib | cytosol | - | 411479.1.3062_56.peg | -
Regorafenib-glucuronide beta-glucuronidase  extracellular, periplasmatic | H2O + regorafenib-N-ß-glucuronide → D-glucuronate + H+ + Regorafenib | periplasm | - | - | -
Repaglinide Acyl-Beta-D-Glucuronide beta-glucuronidase | H2O + Repaglinide Acyl-Beta-D-Glucuronide → D-glucuronate + H+ + Repaglinide | cytosol | - | 411479.1.3062_56.peg | -
Repaglinide Acyl-Beta-D-Glucuronide beta-glucuronidase  extracellular, periplasmatic | H2O + Repaglinide Acyl-Beta-D-Glucuronide → D-glucuronate + H+ + Repaglinide | periplasm | - | - | -
SKF 104557 Carbamyl Glucuronide beta-glucuronidase | H2O + SKF 104557 Carbamyl Glucuronide → CO2 + D-glucuronate + H+ + SKF 104557 (N-Despropyl Ropinirole) | cytosol | - | 411479.1.3062_56.peg | -
SKF 104557 Carbamyl Glucuronide beta-glucuronidase  extracellular, periplasmatic | H2O + SKF 104557 Carbamyl Glucuronide → CO2 + D-glucuronate + H+ + SKF 104557 (N-Despropyl Ropinirole) | periplasm | - | - | -
SKF 96990 Glucuronide beta-glucuronidase | H2O + SKF 96990 Glucuronide → D-glucuronate + SKF 96990 | cytosol | - | 411479.1.3062_56.peg | -
SKF 96990 Glucuronide beta-glucuronidase  extracellular, periplasmatic | H2O + SKF 96990 Glucuronide → D-glucuronate + SKF 96990 | periplasm | - | - | -
SKF 89124 Glucuronide beta-glucuronidase | H2O + SKF 89124 Glucuronide → D-glucuronate + Hydroxy Ropinirole | cytosol | - | 411479.1.3062_56.peg | -
SKF 89124 Glucuronide beta-glucuronidase  extracellular, periplasmatic | H2O + SKF 89124 Glucuronide → D-glucuronate + Hydroxy Ropinirole | periplasm | - | - | -
rosuvastatin-glucuronide beta-glucuronidase | 2 H2O + rosuvastatin-glucuronide → 2 D-glucuronate + 2 H+ + rosuvastatin | cytosol | - | 411479.1.3062_56.peg | -
rosuvastatin-glucuronide beta-glucuronidase  extracellular, periplasmatic | 2 H2O + rosuvastatin-glucuronide → 2 D-glucuronate + 2 H+ + rosuvastatin | periplasm | - | - | -
R-6-Hydroxywarfarin Glucuronate beta-glucuronidase | R-6-Hydroxywarfarin Glucuronate + H2O → R-6-Hydroxywarfarin + D-glucuronate + 2 H+ | cytosol | - | 411479.1.3062_56.peg | -
R-6-Hydroxywarfarin Glucuronate beta-glucuronidase  extracellular, periplasmatic | R-6-Hydroxywarfarin Glucuronate + H2O → R-6-Hydroxywarfarin + D-glucuronate + 2 H+ | periplasm | - | - | -
R-7-Hydroxy Warfarin Glucuronate beta-glucuronidase | R-7-Hydroxy Warfarin Glucuronate + H2O → R-7-Hydroxywarfarin + D-glucuronate + 2 H+ | cytosol | - | 411479.1.3062_56.peg | -
R-7-Hydroxy Warfarin Glucuronate beta-glucuronidase  extracellular, periplasmatic | R-7-Hydroxy Warfarin Glucuronate + H2O → R-7-Hydroxywarfarin + D-glucuronate + 2 H+ | periplasm | - | - | -
R-8-Hydroxywarfarin Glucuronate beta-glucuronidase | R-8-Hydroxywarfarin Glucuronate + H2O → R-8-Hydroxywarfarin + D-glucuronate + 2 H+ | cytosol | - | 411479.1.3062_56.peg | -
R-8-Hydroxywarfarin Glucuronate beta-glucuronidase  extracellular, periplasmatic | R-8-Hydroxywarfarin Glucuronate + H2O → R-8-Hydroxywarfarin + D-glucuronate + 2 H+ | periplasm | - | - | -
SCH 488128 beta-glucuronidase | H2O + SCH 488128 → Ezetimibe + D-glucuronate | cytosol | - | 411479.1.3062_56.peg | -
SCH 488128 beta-glucuronidase  extracellular, periplasmatic | H2O + SCH 488128 → Ezetimibe + D-glucuronate | periplasm | - | - | -
SCH 57871 Glucuronide beta-glucuronidase | H2O + SCH 57871 Glucuronide → D-glucuronate + SCH 57871 | cytosol | - | 411479.1.3062_56.peg | -
SCH 57871 Glucuronide beta-glucuronidase  extracellular, periplasmatic | H2O + SCH 57871 Glucuronide → D-glucuronate + SCH 57871 | periplasm | - | - | -
Nw 1689 Acyl Glucuronide beta-glucuronidase | H2O + Nw 1689 Acyl Glucuronide → D-glucuronate + H+ + Nw 1689 (N-Dealkylated Safinamide) | cytosol | - | 411479.1.3062_56.peg | -
Nw 1689 Acyl Glucuronide beta-glucuronidase  extracellular, periplasmatic | H2O + Nw 1689 Acyl Glucuronide → D-glucuronate + H+ + Nw 1689 (N-Dealkylated Safinamide) | periplasm | - | - | -
Sulfathiazole Glucuronide beta-glucuronidase | H2O + Sulfathiazole Glucuronide → D-glucuronate + Sulfathiazole | cytosol | - | 411479.1.3062_56.peg | -
Sulfathiazole Glucuronide beta-glucuronidase  extracellular, periplasmatic | H2O + Sulfathiazole Glucuronide → D-glucuronate + Sulfathiazole | periplasm | - | - | -
simvastatin-acyl-glucuronide beta-glucuronidase | H2O + simvastatin-acyl-glucuronide → D-glucuronate + H+ + simvastatin dihydroxy acid form | cytosol | - | 411479.1.3062_56.peg | -
simvastatin-acyl-glucuronide beta-glucuronidase  extracellular, periplasmatic | H2O + simvastatin-acyl-glucuronide → D-glucuronate + H+ + simvastatin dihydroxy acid form | periplasm | - | - | -
2-Sulfamoylacetylphenol Glucuronide beta-glucuronidase | H2O + 2-Sulfamoylacetylphenol Glucuronide → D-glucuronate + H+ + 2-Sulfamoylacetylphenol | cytosol | - | 411479.1.3062_56.peg | -
2-Sulfamoylacetylphenol Glucuronide beta-glucuronidase  extracellular, periplasmatic | H2O + 2-Sulfamoylacetylphenol Glucuronide → D-glucuronate + H+ + 2-Sulfamoylacetylphenol | periplasm | - | - | -
SN38 glucuronide beta-glucuronidase | H2O + SN38 glucuronide → D-glucuronate + H+ + SN-38 | cytosol | - | 411479.1.3062_56.peg | -
SN38 glucuronide beta-glucuronidase  extracellular, periplasmatic | H2O + SN38 glucuronide → D-glucuronate + H+ + SN-38 | periplasm | - | - | -
Sulfinpyrazone Glucuronide beta-glucuronidase | H2O + Sulfinpyrazone Glucuronide → D-glucuronate + Sulfinpyrazone | cytosol | - | 411479.1.3062_56.peg | -
Sulfinpyrazone Glucuronide beta-glucuronidase  extracellular, periplasmatic | H2O + Sulfinpyrazone Glucuronide → D-glucuronate + Sulfinpyrazone | periplasm | - | - | -
Sulfinpyrazone Sulfone Glucuronide beta-glucuronidase | H2O + Sulfinpyrazone Sulfone Glucuronide → D-glucuronate + Sulfinpyrazone Sulfone | cytosol | - | 411479.1.3062_56.peg | -
Sulfinpyrazone Sulfone Glucuronide beta-glucuronidase  extracellular, periplasmatic | H2O + Sulfinpyrazone Sulfone Glucuronide → D-glucuronate + Sulfinpyrazone Sulfone | periplasm | - | - | -
Sitagliptin M3 (Ether Glucuronide Conjugate Of A Hydroxylated Derivative) beta-glucuronidase | H2O + Sitagliptin M3 (Ether Glucuronide Conjugate Of A Hydroxylated Derivative) → D-glucuronate + Sitagliptin | cytosol | - | 411479.1.3062_56.peg | -
Sitagliptin M3 (Ether Glucuronide Conjugate Of A Hydroxylated Derivative) beta-glucuronidase  extracellular, periplasmatic | H2O + Sitagliptin M3 (Ether Glucuronide Conjugate Of A Hydroxylated Derivative) → D-glucuronate + Sitagliptin | periplasm | - | - | -
Sitagliptin M4 (N-Carbomyl Glucuronide Conjugate) beta-glucuronidase | H2O + H+ + Sitagliptin M4 (N-Carbomyl Glucuronide Conjugate) → CO2 + D-glucuronate + Sitagliptin | cytosol | - | 411479.1.3062_56.peg | -
Sitagliptin M4 (N-Carbomyl Glucuronide Conjugate) beta-glucuronidase  extracellular, periplasmatic | H2O + H+ + Sitagliptin M4 (N-Carbomyl Glucuronide Conjugate) → CO2 + D-glucuronate + Sitagliptin | periplasm | - | - | -
S-4-Hydroxywarfarin Glucuronate beta-glucuronidase | S-4-Hydroxywarfarin Glucuronate + H2O → S-4-Hydroxywarfarin + D-glucuronate + 2 H+ | cytosol | - | 411479.1.3062_56.peg | -
S-4-Hydroxywarfarin Glucuronate beta-glucuronidase  extracellular, periplasmatic | S-4-Hydroxywarfarin Glucuronate + H2O → S-4-Hydroxywarfarin + D-glucuronate + 2 H+ | periplasm | - | - | -
S-6-Hydroxywarfarin Glucuronate beta-glucuronidase | S-6-Hydroxywarfarin Glucuronate + H2O → S-6-Hydroxywarfarin + D-glucuronate + 2 H+ | cytosol | - | 411479.1.3062_56.peg | -
S-6-Hydroxywarfarin Glucuronate beta-glucuronidase  extracellular, periplasmatic | S-6-Hydroxywarfarin Glucuronate + H2O → S-6-Hydroxywarfarin + D-glucuronate + 2 H+ | periplasm | - | - | -
N-(2-Methyl-3-Chlorophenyl)-Anthranilic Acid beta-glucuronidase | H2O + N-(2-Methyl-3-Chlorophenyl)-Anthranilic Acid → D-glucuronate + H+ + Tolfenamic Acid | cytosol | - | 411479.1.3062_56.peg | -
N-(2-Methyl-3-Chlorophenyl)-Anthranilic Acid beta-glucuronidase  extracellular, periplasmatic | H2O + N-(2-Methyl-3-Chlorophenyl)-Anthranilic Acid → D-glucuronate + H+ + Tolfenamic Acid | periplasm | - | - | -
Troglitazone Glucuronide beta-glucuronidase | H2O + Troglitazone Glucuronide → D-glucuronate + Troglitazone | cytosol | - | 411479.1.3062_56.peg | -
Troglitazone Glucuronide beta-glucuronidase  extracellular, periplasmatic | H2O + Troglitazone Glucuronide → D-glucuronate + Troglitazone | periplasm | - | - | -
N-(2-Hydroxymethyl-3-Chlorophenyl)-Anthranilic Acid beta-glucuronidase | H2O + N-(2-Hydroxymethyl-3-Chlorophenyl)-Anthranilic Acid → D-glucuronate + H+ + Tolfenamic Acid 2 | cytosol | - | 411479.1.3062_56.peg | -
N-(2-Hydroxymethyl-3-Chlorophenyl)-Anthranilic Acid beta-glucuronidase  extracellular, periplasmatic | H2O + N-(2-Hydroxymethyl-3-Chlorophenyl)-Anthranilic Acid → D-glucuronate + H+ + Tolfenamic Acid 2 | periplasm | - | - | -
N-(2-Hydroxymethyl-3-Chloro-4-Hydroxyphenyl)-Anthranilic Acid beta-glucuronidase | H2O + N-(2-Hydroxymethyl-3-Chloro-4-Hydroxyphenyl)-Anthranilic Acid → D-glucuronate + H+ + Tolfenamic Acid 2A | cytosol | - | 411479.1.3062_56.peg | -
N-(2-Hydroxymethyl-3-Chloro-4-Hydroxyphenyl)-Anthranilic Acid beta-glucuronidase  extracellular, periplasmatic | H2O + N-(2-Hydroxymethyl-3-Chloro-4-Hydroxyphenyl)-Anthranilic Acid → D-glucuronate + H+ + Tolfenamic Acid 2A | periplasm | - | - | -
N-(2-Formyl-3-Chlorophenyl) Anthranilic Acid beta-glucuronidase | H2O + N-(2-Formyl-3-Chlorophenyl) Anthranilic Acid → D-glucuronate + H+ + Tolfenamic Acid 3 | cytosol | - | 411479.1.3062_56.peg | -
N-(2-Formyl-3-Chlorophenyl) Anthranilic Acid beta-glucuronidase  extracellular, periplasmatic | H2O + N-(2-Formyl-3-Chlorophenyl) Anthranilic Acid → D-glucuronate + H+ + Tolfenamic Acid 3 | periplasm | - | - | -
Tolfenamic Acid M4A beta-glucuronidase | H2O + Tolfenamic Acid M4A → D-glucuronate + H+ + Tolfenamic Acid 1A | cytosol | - | 411479.1.3062_56.peg | -
Tolfenamic Acid M4A beta-glucuronidase  extracellular, periplasmatic | H2O + Tolfenamic Acid M4A → D-glucuronate + H+ + Tolfenamic Acid 1A | periplasm | - | - | -
N-(2-Methyl-3- Chloro-4-Hydroxyphenyl)-Anthranilic Acid beta-glucuronidase | H2O + N-(2-Methyl-3- Chloro-4-Hydroxyphenyl)-Anthranilic Acid → D-glucuronate + H+ + Tolfenamic Acid 1A | cytosol | - | 411479.1.3062_56.peg | -
N-(2-Methyl-3- Chloro-4-Hydroxyphenyl)-Anthranilic Acid beta-glucuronidase  extracellular, periplasmatic | H2O + N-(2-Methyl-3- Chloro-4-Hydroxyphenyl)-Anthranilic Acid → D-glucuronate + H+ + Tolfenamic Acid 1A | periplasm | - | - | -
Tolfenamic Acid M5A beta-glucuronidase | H2O + Tolfenamic Acid M5A → D-glucuronate + Tolfenamic Acid 1B | cytosol | - | 411479.1.3062_56.peg | -
Tolfenamic Acid M5A beta-glucuronidase  extracellular, periplasmatic | H2O + Tolfenamic Acid M5A → D-glucuronate + Tolfenamic Acid 1B | periplasm | - | - | -
Tolfenamic Acid M5B beta-glucuronidase | H2O + Tolfenamic Acid M5B → D-glucuronate + N-(2-Methyl-3-Chloro-5-Hydroxyphenyl)-Anthranilic Acid | cytosol | - | 411479.1.3062_56.peg | -
N-(2-Methyl-3-Chloro-5-Hydroxyphenyl)-Anthranilic Acid beta-glucuronidase | H2O + N-(2-Methyl-3-Chloro-5-Hydroxyphenyl)-Anthranilic Acid → D-glucuronate + H+ + Tolfenamic Acid 1B | cytosol | - | 411479.1.3062_56.peg | -
Tolfenamic Acid M5B beta-glucuronidase  extracellular, periplasmatic | H2O + Tolfenamic Acid M5B → D-glucuronate + N-(2-Methyl-3-Chloro-5-Hydroxyphenyl)-Anthranilic Acid | periplasm | - | - | -
N-(2-Methyl-3-Chloro-5-Hydroxyphenyl)-Anthranilic Acid beta-glucuronidase  extracellular, periplasmatic | H2O + N-(2-Methyl-3-Chloro-5-Hydroxyphenyl)-Anthranilic Acid → D-glucuronate + H+ + Tolfenamic Acid 1B | periplasm | - | - | -
N-(2-Carboxy-3-Chlorophenyl)-Anthranilic Acid beta-glucuronidase | H2O + N-(2-Carboxy-3-Chlorophenyl)-Anthranilic Acid → D-glucuronate + H+ + Tolfenamic Acid 4 | cytosol | - | 411479.1.3062_56.peg | -
N-(2-Carboxy-3-Chlorophenyl)-Anthranilic Acid beta-glucuronidase  extracellular, periplasmatic | H2O + N-(2-Carboxy-3-Chlorophenyl)-Anthranilic Acid → D-glucuronate + H+ + Tolfenamic Acid 4 | periplasm | - | - | -
N-(2-Methyl-3-Chloro-4-Metoxyphenyl)-Anthranilic Acid beta-glucuronidase | H2O + N-(2-Methyl-3-Chloro-4-Metoxyphenyl)-Anthranilic Acid → D-glucuronate + H+ + Tolfenamic Acid 1X | cytosol | - | 411479.1.3062_56.peg | -
N-(2-Methyl-3-Chloro-4-Metoxyphenyl)-Anthranilic Acid beta-glucuronidase  extracellular, periplasmatic | H2O + N-(2-Methyl-3-Chloro-4-Metoxyphenyl)-Anthranilic Acid → D-glucuronate + H+ + Tolfenamic Acid 1X | periplasm | - | - | -
Telmisartan Glucuronide beta-glucuronidase | H2O + Telmisartan Glucuronide → D-glucuronate + H+ + Telmisartan | cytosol | - | 411479.1.3062_56.peg | -
Telmisartan Glucuronide beta-glucuronidase  extracellular, periplasmatic | H2O + Telmisartan Glucuronide → D-glucuronate + H+ + Telmisartan | periplasm | - | - | -
Tolcapone N-Acetyl Amino Glucuronide beta-glucuronidase | H2O + Tolcapone N-Acetyl Amino Glucuronide → D-glucuronate + Tolcapone N-Acetyl Amino Metabolite | cytosol | - | 411479.1.3062_56.peg | -
Tolcapone N-Acetyl Amino Glucuronide beta-glucuronidase  extracellular, periplasmatic | H2O + Tolcapone N-Acetyl Amino Glucuronide → D-glucuronate + Tolcapone N-Acetyl Amino Metabolite | periplasm | - | - | -
Tolcapone Amine Glucuronide beta-glucuronidase | H2O + Tolcapone Amine Glucuronide → D-glucuronate + Tolcapone Amine Derivative | cytosol | - | 411479.1.3062_56.peg | -
Tolcapone Amine Glucuronide beta-glucuronidase  extracellular, periplasmatic | H2O + Tolcapone Amine Glucuronide → D-glucuronate + Tolcapone Amine Derivative | periplasm | - | - | -
Tolcapone 3-Beta-D-Glucuronide beta-glucuronidase | H2O + Tolcapone 3-Beta-D-Glucuronide → D-glucuronate + Tolcapone | cytosol | - | 411479.1.3062_56.peg | -
Tolcapone 3-Beta-D-Glucuronide beta-glucuronidase  extracellular, periplasmatic | H2O + Tolcapone 3-Beta-D-Glucuronide → D-glucuronate + Tolcapone | periplasm | - | - | -
Tempol 1-O-Glucuronide And 4-O-Glucoside beta-glucuronidase | H2O + Tempol 1-O-Glucuronide And 4-O-Glucoside → D-glucuronate + H+ + Tempol 4-O-Glucoside | cytosol | - | 411479.1.3062_56.peg | -
Tempol 1-O-Glucuronide And 4-O-Glucoside beta-glucuronidase  extracellular, periplasmatic | H2O + Tempol 1-O-Glucuronide And 4-O-Glucoside → D-glucuronate + H+ + Tempol 4-O-Glucoside | periplasm | - | - | -
Tempol 4-O-Glucuronide beta-glucuronidase | H2O + Tempol 4-O-Glucuronide → D-glucuronate + H+ + Tempol Hydroxylamine | cytosol | - | 411479.1.3062_56.peg | -
Tempol 4-O-Glucuronide beta-glucuronidase  extracellular, periplasmatic | H2O + Tempol 4-O-Glucuronide → D-glucuronate + H+ + Tempol Hydroxylamine | periplasm | - | - | -
thiomethyl-sulphoxide-acetaminophen-glucuronide beta-glucuronidase | H2O + thiomethyl-sulphoxide-acetaminophen-glucuronide → D-glucuronate + thiomethyl-sulphoxide-conjugate-acetaminophen | cytosol | - | 411479.1.3062_56.peg | -
thiomethyl-sulphoxide-acetaminophen-glucuronide beta-glucuronidase  extracellular, periplasmatic | H2O + thiomethyl-sulphoxide-acetaminophen-glucuronide → D-glucuronate + thiomethyl-sulphoxide-conjugate-acetaminophen | periplasm | - | - | -
Xylan degradation, assumed extracellular, periplasmatic | 527 H2O + Oat spelt xylan → 528 aldehydo-D-xylose | periplasm | - | - | -
Xyluglucan degradation, gut microbiota specific, periplasmatic | 1133 H2O + Xyloglucan → 6 L-arabinose + 60 L-fucose + 108 D-Galactose + 600 D-glucose + 360 aldehydo-D-xylose | periplasm | - | - | -
Eltrombopag M3 (Glucuronide Conjugate) beta-glucuronidase | 2 S-Adenosyl-L-homocysteine + Eltrombopag M3 (Glucuronide Conjugate) + 4 H+ + 2 NADH → 2 S-Adenosyl-L-methionine + D-glucuronate + 2 NAD+ + Sb-611855 (Intermediate Of M3) | cytosol | - | 411479.1.3062_56.peg | -
glucuronide-conjugate of 3-methoxy-acetaminophen beta-glucuronidase | S-Adenosyl-L-methionine + glucuronide-conjugate of 3-methoxy-acetaminophen + H2O → 3-methoxy-acetaminophen + S-Adenosyl-L-homocysteine + D-glucuronate + H+ | cytosol | - | 411479.1.3062_56.peg | -
Eltrombopag M3 (Glucuronide Conjugate) beta-glucuronidase  extracellular, periplasmatic | 2 S-Adenosyl-L-homocysteine [cytosol] + Eltrombopag M3 (Glucuronide Conjugate) [periplasm] + 4 H+ [cytosol] + 2 NADH [cytosol] → 2 S-Adenosyl-L-methionine [cytosol] + D-glucuronate [periplasm] + 2 NAD+ [cytosol] + Sb-611855 (Intermediate Of M3) [periplasm] | several | - | - | -
glucuronide-conjugate of 3-methoxy-acetaminophen beta-glucuronidase  extracellular, periplasmatic | S-Adenosyl-L-methionine [cytosol] + glucuronide-conjugate of 3-methoxy-acetaminophen [periplasm] + H2O [periplasm] → 3-methoxy-acetaminophen [periplasm] + S-Adenosyl-L-homocysteine [cytosol] + D-glucuronate [periplasm] + H+ [periplasm] | several | - | - | -

Subsystem: Drug metabolism